serotonin degradation in an organism or community that the file does not name
Subsystem of agita_genomic (mishakula-group/Dechloromonas_agitata_GSM), a genome-scale metabolic model of an organism or community that the file does not name. It holds 49 reactions and 5 genes.

1. 2,5-dioxopentanoate:NADP+ 5-oxidoreductase (rxn00196_c0), EC 1.2.1.26
   H2O-c0 + NADP-c0 + 2,5-Dioxopentanoate <=> 2 H+-c0 + 2-Oxoglutarate-c0 + NADPH-c0  (cytosol)
   Genes: NZ_KI912532_1_1338042_1336603 or NZ_KI912532_1_1972421_1970919

2. ethanol:NAD+ oxidoreductase (ALCD2ir), EC 1.1.1.1
   NAD-c0 + Ethanol-c0 <=> H+-c0 + NADH-c0 + Acetaldehyde-c0  (cytosol)
   Genes: NZ_KI912532_1_1578478_1579611

3. Acetaldehyde:NAD+ oxidoreductase (ALDD2x), EC 1.2.1.5
   H2O-c0 + NAD-c0 + Acetaldehyde-c0 => 2 H+-c0 + NADH-c0 + Acetate-c0  (cytosol)
   Genes: NZ_KI912532_1_1338042_1336603 or NZ_KI912532_1_1972421_1970919

4. 3-aminopropanal:NAD+ oxidoreductase (ALDD22x), EC 1.2.1.5
   2 H+-c0 + NADH-c0 + beta-Alanine-c0 <=> H2O-c0 + NAD-c0 + 3-Aminopropanal-c0  (cytosol)
   Genes: NZ_KI912532_1_1338042_1336603 or NZ_KI912532_1_1972421_1970919

5. D-Glyceraldehyde:NAD+ oxidoreductase (GLYALDDr), EC 1.2.1.3, 1.1.1.70
   H2O-c0 + NAD-c0 + D-Glyceraldehyde-c0 => 2 H+-c0 + NADH-c0 + Glycerate-c0  (cytosol)
   Genes: NZ_KI912532_1_1338042_1336603 or NZ_KI912532_1_1972421_1970919

6. retinol:NAD+ oxidoreductase (RDH1), EC 1.1.1.1
   NAD-c0 + Retinol-c0 <=> H+-c0 + NADH-c0 + Retinal-c0  (cytosol)
   Genes: NZ_KI912532_1_1578478_1579611

7. Propane-1,3-diol:NAD+ 1-oxidoreductase (ALCD3), EC 1.1.1.202
   H+-c0 + NADH-c0 + Propanal-c0 <=> NAD-c0 + Optal-c0  (cytosol)
   Genes: NZ_KI912532_1_1578478_1579611

8. Glycerol:NAD+ oxidoreductase (ALCD19), EC 1.1.1.21, 1.1.1.139
   NAD-c0 + Glycerol-c0 => H+-c0 + NADH-c0 + D-Glyceraldehyde-c0  (cytosol)
   Genes: NZ_KI912532_1_1578478_1579611 or NZ_KI912532_1_2258826_2259962 Closed in the default model.

9. Phenylethylalcohol:NAD+ oxidoreductase (ALCD25xi), EC 1.1.1.1
   NAD-c0 + 2-phenylethanol-c0 <=> H+-c0 + NADH-c0 + alpha-Tolualdehyde-c0  (cytosol)
   Genes: NZ_KI912532_1_1578478_1579611

10. 2-Propyn-1-al:NAD+ oxidoreductase (rxn02106_c0), EC 1.2.1.3, 1.1.1.70
   H2O-c0 + NAD-c0 + 2-Propyn-1-al <=> 2 H+-c0 + NADH-c0 + Propynoate  (cytosol)
   Genes: NZ_KI912532_1_1338042_1336603 or NZ_KI912532_1_1972421_1970919

11. 4-Trimethylammoniobutanal:NAD+ 1-oxidoreductase (rxn02350_c0), EC 1.2.1.47
   H2O-c0 + NAD-c0 + 4-Trimethylammoniobutanal <=> 2 H+-c0 + NADH-c0 + gamma-butyrobetaine-c0  (cytosol)
   Genes: NZ_KI912532_1_1338042_1336603 or NZ_KI912532_1_1972421_1970919

12. 3,4-Dihydroxyphenylacetaldehyde:NAD+ oxidoreductase (34DHALDD), EC 1.2.1.29
   H2O-c0 + NAD-c0 + Protocatechuatealdehyde-c0 <=> 2 H+-c0 + NADH-c0 + Homoprotocatechuate-c0  (cytosol)
   Genes: NZ_KI912532_1_1338042_1336603 or NZ_KI912532_1_1972421_1970919

13. (S)-Methylmalonate semialdehyde:NAD+ oxidoreductase (rxn02729_c0), EC 1.2.1.3, 1.1.1.70
   H2O-c0 + NAD-c0 + 3-Oxo-2-methylpropanoate-c0 <=> 2 H+-c0 + NADH-c0 + Methylmalonate-c0  (cytosol)
   Genes: NZ_KI912532_1_1338042_1336603 or NZ_KI912532_1_1972421_1970919

14. Imidazole acetaldehyde:NAD+ oxidoreductase (ALDD20x_1), EC 1.2.1.3, 1.1.1.70
   H2O-c0 + NAD-c0 + Imidazole acetaldehyde-c0 <=> 2 H+-c0 + NADH-c0 + 4-Imidazoleacetate-c0  (cytosol)
   Genes: NZ_KI912532_1_1338042_1336603 or NZ_KI912532_1_1972421_1970919

15. 4-Hydroxyphenylethanol:NAD+ oxidoreductase (rxn02996_c0), EC 1.1.1.1
   NAD-c0 + Tyrosol <=> H+-c0 + NADH-c0 + 4-Hydroxyphenylacetaldehyde-c0  (cytosol)
   Genes: NZ_KI912532_1_1578478_1579611

16. 3alpha,7alpha-Dihydroxy-5beta-cholestan-26-al:NAD+ oxidoreductase (rxn03106_c0), EC 1.2.1.3, 1.1.1.70
   H2O-c0 + NAD-c0 + 3alpha,7alpha-Dihydroxy-5beta-cholestan-26-al <=> 2 H+-c0 + NADH-c0 + 3alpha,7alpha-Dihydroxy-5beta-cholestanate  (cytosol)
   Genes: NZ_KI912532_1_1338042_1336603 or NZ_KI912532_1_1972421_1970919

17. rxn03282 (rxn03282_c0), EC 1.1.1.1
   NAD-c0 + 5beta-Cholestane-3alpha,7alpha,26-triol <=> H+-c0 + NADH-c0 + 3alpha,7alpha-Dihydroxy-5beta-cholestan-26-al  (cytosol)
   Genes: NZ_KI912532_1_1578478_1579611

18. 3,4-dihydroxyphenylethyleneglycol:NAD+ oxidoreductase (34DHOXPEGOX), EC 1.1.1.1
   NAD-c0 + 3,4-Dihydroxyphenylethyleneglycol-c0 <=> H+-c0 + NADH-c0 + 3,4-Dihydroxymandelaldehyde-c0  (cytosol)
   Genes: NZ_KI912532_1_1578478_1579611

19. 3,4-Dihydroxymandelaldehyde:NAD+ oxidoreductase (rxn03335_c0), EC 1.2.1.5
   H2O-c0 + NAD-c0 + 3,4-Dihydroxymandelaldehyde-c0 <=> 2 H+-c0 + NADH-c0 + Dihydroxymandelic acid  (cytosol)
   Genes: NZ_KI912532_1_1338042_1336603 or NZ_KI912532_1_1972421_1970919

20. 3-Methoxy-4-hydroxyphenylglycolaldehyde:NAD+ oxidoreductase (rxn03343_c0), EC 1.2.1.5
   H2O-c0 + NAD-c0 + 3-Methoxy-4-hydroxyphenylglycolaldehyde <=> 2 H+-c0 + NADH-c0 + Vanillylmandelic acid  (cytosol)
   Genes: NZ_KI912532_1_1338042_1336603 or NZ_KI912532_1_1972421_1970919

21. 5-Hydroxyindoleacetaldehyde:NAD+ oxidoreductase (rxn03354_c0), EC 1.2.1.3, 1.1.1.70
   H2O-c0 + NAD-c0 + 5-Hydroxyindoleacetaldehyde-c0 <=> 2 H+-c0 + NADH-c0 + 5-Hydroxyindoleacetate  (cytosol)
   Genes: NZ_KI912532_1_1338042_1336603 or NZ_KI912532_1_1972421_1970919

22. N4-Acetylaminobutanal:NAD+ oxidoreductase (NABTNO), EC 1.2.1.3, 1.1.1.70
   H2O-c0 + NAD-c0 + N4-Acetylaminobutanal-c0 <=> 2 H+-c0 + NADH-c0 + 4-Acetamidobutanoate-c0  (cytosol)
   Genes: NZ_KI912532_1_1338042_1336603 or NZ_KI912532_1_1972421_1970919

23. Chloroacetaldehyde:NAD+ oxidoreductase (rxn03598_c0), EC 1.2.1.3, 1.1.1.70
   H2O-c0 + NAD-c0 + 2-Chloroethanal <=> 2 H+-c0 + NADH-c0 + Chloroacetic acid  (cytosol)
   Genes: NZ_KI912532_1_1338042_1336603 or NZ_KI912532_1_1972421_1970919

24. 3-Methylbutanol:NAD(P) oxidoreductase (rxn03955_c0), EC 1.1.1.1
   NAD-c0 + Isoamyl alcohol-c0 <=> H+-c0 + NADH-c0 + 3-Methylbutanal-c0  (cytosol)
   Genes: NZ_KI912532_1_1578478_1579611

25. Aldehyde:NAD+ oxidoreductase (rxn04234_c0), EC 1.2.1.3, 1.1.1.70
   H2O-c0 + NAD-c0 + Perillaldehyde <=> 2 H+-c0 + NADH-c0 + Perillic acid  (cytosol)
   Genes: NZ_KI912532_1_1338042_1336603 or NZ_KI912532_1_1972421_1970919

26. 1-hydroxymethylnaphthalene:NAD+ oxidoreductase (rxn04726_c0), EC 1.1.1.1
   NAD-c0 + 1-Naphthalenemethanol <=> H+-c0 + NADH-c0 + 1-Naphthaldehyde  (cytosol)
   Genes: NZ_KI912532_1_1578478_1579611

27. (2-naphthyl)methanol:NAD+ oxidoreductase (rxn04736_c0), EC 1.1.1.1
   NAD-c0 + (2-Naphthyl)methanol <=> H+-c0 + NADH-c0 + 2-Naphthaldehyde  (cytosol)
   Genes: NZ_KI912532_1_1578478_1579611

28. 1-octanal dehydrogenase (NAD+) (ALDD8), EC 1.2.1.3, 1.1.1.70
   H2O-c0 + NAD-c0 + octanal-c0 <=> 2 H+-c0 + NADH-c0 + octanoate-c0  (cytosol)
   Genes: NZ_KI912532_1_1338042_1336603 or NZ_KI912532_1_1972421_1970919

29. alcophosphamide:NAD+ oxidoreductase (rxn11809_c0), EC 1.1.1.1
   H+-c0 + NADH-c0 + Aldophosphamide <=> NAD-c0 + Alcophosphamide  (cytosol)
   Genes: NZ_KI912532_1_1578478_1579611

30. 4-aminobutanal:NAD+ 1-oxidoreductase (ABUTD), EC 1.2.1.3, 1.1.1.70
   H2O-c0 + NAD-c0 + 4-Aminobutanal-c0 => 2 H+-c0 + NADH-c0 + GABA-c0  (cytosol)
   Genes: NZ_KI912532_1_1338042_1336603 or NZ_KI912532_1_1972421_1970919

31. 2-phenyl-1,3-propanediol monocarbamate:NAD+ oxidoreductase (rxn11834_c0), EC 1.1.1.1
   NAD-c0 + 2-Phenyl-1,3-propanediol monocarbamate <=> H+-c0 + NADH-c0 + 3-Carbamoyl-2-phenylpropionaldehyde  (cytosol)
   Genes: NZ_KI912532_1_1578478_1579611

32. 4-hydroxy-5-phenyltetrahydro-1,3-oxazin-2-one:NAD+ oxidoreductase (rxn11838_c0), EC 1.1.1.1
   NAD-c0 + 4-Hydroxy-5-phenyltetrahydro-1,3-oxazin-2-one <=> H+-c0 + NADH-c0 + 5-Phenyl-1,3-oxazinane-2,4-dione  (cytosol)
   Genes: NZ_KI912532_1_1578478_1579611

33. trans-3-Chloro-2-propene-1-ol:NAD+ oxidoreductase (rxn14054_c0), EC 1.1.1.1
   NAD-c0 + trans-3-Chloro-2-propene-1-ol <=> H+-c0 + NADH-c0 + 3-Chloroallyl aldehyde  (cytosol)
   Genes: NZ_KI912532_1_1578478_1579611

34. cis-3-Chloro-2-propene-1-ol:NAD+ oxidoreductase (rxn14089_c0), EC 1.1.1.1
   NAD-c0 + cis-3-Chloro-2-propene-1-ol <=> H+-c0 + NADH-c0 + cis-3-Chloroallyl aldehyde  (cytosol)
   Genes: NZ_KI912532_1_1578478_1579611

35. fatty aldehyde dehydrogenase (rxn19124_c0), EC 1.2.1.3, 1.1.1.70
   H2O-c0 + NAD-c0 + octanal-c0 <=> 2 H+-c0 + NADH-c0 + octanoate-c0  (cytosol)
   Genes: NZ_KI912532_1_1338042_1336603 or NZ_KI912532_1_1972421_1970919

36. 3-Butyn-1-al:NAD+ oxidoreductase (rxn33160_c0), EC 1.2.1.3, 1.1.1.70
   H2O-c0 + NAD-c0 + 3-Butyn-1-al <=> 2 H+-c0 + NADH-c0 + 3-Butynoate  (cytosol)
   Genes: NZ_KI912532_1_1338042_1336603 or NZ_KI912532_1_1972421_1970919

37. Indole-3-acetaldehyde:NAD+ oxidoreductase (ALDD20x), EC 1.2.1.3, 1.1.1.70
   H2O-c0 + NAD-c0 + Indoleacetaldehyde-c0 => 2 H+-c0 + NADH-c0 + Indoleacetate-c0  (cytosol)
   Genes: NZ_KI912532_1_1338042_1336603 or NZ_KI912532_1_1972421_1970919 Closed in the default model.

38. 4-Aminobutyraldehyde:NAD+ oxidoreductase (4ABUTD), EC 1.2.1.3, 1.1.1.70
   H2O-c0 + NADP-c0 + 4-Aminobutanal-c0 => 2 H+-c0 + NADPH-c0 + GABA-c0  (cytosol)
   Genes: NZ_KI912532_1_1338042_1336603 or NZ_KI912532_1_1972421_1970919

39. Tryptamine:oxygen oxidoreductase(deaminating) (TRYPTAOX), EC 1.4.3.4, 1.4.3.9
   H2O-c0 + O2-c0 + Tryptamine-c0 => H2O2-c0 + NH3-c0 + Indoleacetaldehyde-c0  (cytosol)
   Genes: NZ_KI912532_1_389072_387834

40. Tyramine:oxygen oxidoreductase(deaminating)(flavin-containing) (TYROXDAc), EC 1.4.3.4, 1.4.3.9
   H2O-c0 + O2-c0 + Tyramine-c0 => H2O2-c0 + NH3-c0 + 4-Hydroxyphenylacetaldehyde-c0  (cytosol)
   Genes: NZ_KI912532_1_389072_387834

41. aminoacetone:oxygen oxidoreductase(deaminating) (AACTOOR), EC 1.4.3.4, 1.4.3.9
   H2O-c0 + O2-c0 + Aminoacetone-c0 => H2O2-c0 + NH3-c0 + 2-Oxopropanal-c0  (cytosol)
   Genes: NZ_KI912532_1_389072_387834

42. 4-[(1R)-2-Amino-1-hydroxyethyl]-1,2-benzenediol:oxygen oxidoreductase(deaminating)(flavin-containing) (41R2A1H12BOOX), EC 1.4.3.4, 1.4.3.9
   H2O-c0 + O2-c0 + Arterenol-c0 => H2O2-c0 + NH3-c0 + 3,4-Dihydroxymandelaldehyde-c0  (cytosol)
   Genes: NZ_KI912532_1_389072_387834

43. Phenethylamine:oxygen oxidoreductase (deaminating) (PEAMNO), EC 1.4.3.4, 1.4.3.9
   H2O-c0 + O2-c0 + Phenethylamine-c0 => H2O2-c0 + NH3-c0 + alpha-Tolualdehyde-c0  (cytosol)
   Genes: NZ_KI912532_1_389072_387834

44. 5-Hydroxytryptamine:oxygen oxidoreductase(deaminating)(flavin-containing) (5HOXINOXDA), EC 1.4.3.4, 1.4.3.9
   H2O-c0 + O2-c0 + Serotonin-c0 => H2O2-c0 + NH3-c0 + 5-Hydroxyindoleacetaldehyde-c0  (cytosol)
   Genes: NZ_KI912532_1_389072_387834

45. N-Acetylputrescine:oxygen oxidoreductase(deaminating)(flavin-containing) (APRTO2), EC 1.4.3.4, 1.4.3.9
   H2O-c0 + O2-c0 + N-Acetylputrescine-c0 => H2O2-c0 + NH3-c0 + N4-Acetylaminobutanal-c0  (cytosol)
   Genes: NZ_KI912532_1_389072_387834

46. 4-(2-Aminoethyl)-1,2-benzenediol:oxygen oxidoreductase(deaminating)(flavin-containing) (42A12BOOX), EC 1.4.3.4, 1.4.3.9
   H2O-c0 + O2-c0 + Dopamine-c0 => H2O2-c0 + NH3-c0 + Protocatechuatealdehyde-c0  (cytosol)
   Genes: NZ_KI912532_1_389072_387834

47. N-Methylhistamine:oxygen oxidoreductase (deaminating) (copper-containing) (rxn03195_c0), EC 1.4.3.4, 1.4.3.9
   H2O-c0 + O2-c0 + 3-Methylhistamine-c0 => H2O2-c0 + NH3-c0 + Methylimidazoleacetaldehyde  (cytosol)
   Genes: NZ_KI912532_1_389072_387834

48. 3-Methoxytyramine:oxygen oxidoreductase (deaminating) (copper-containing) (3MOXTYROX), EC 1.4.3.4, 1.4.3.9
   H2O-c0 + O2-c0 + 3-Methoxytyramine-c0 => H2O2-c0 + NH3-c0 + 3-Methoxy-4-hydroxyphenylacetaldehyde-c0  (cytosol)
   Genes: NZ_KI912532_1_389072_387834

49. L-Normetanephrine:oxygen oxidoreductase (deaminating) (copper-containing) (rxn03345_c0), EC 1.4.3.4, 1.4.3.9
   H2O-c0 + O2-c0 + L-Normetanephrine-c0 => H2O2-c0 + NH3-c0 + 3-Methoxy-4-hydroxyphenylglycolaldehyde  (cytosol)
   Genes: NZ_KI912532_1_389072_387834

Genes: NZ_KI912532_1_1338042_1336603, NZ_KI912532_1_1972421_1970919, NZ_KI912532_1_1578478_1579611, NZ_KI912532_1_2258826_2259962, NZ_KI912532_1_389072_387834